A KEGG organism pathway
Organism: Geobacillus thermoleovorans CCB_US3_UF5 (Prokaryotes > Bacteria > Bacilli > Geobacillus)
Projected from a reference pathway through KEGG orthologs, so not all of it need apply to this organism.
Only part of this genome's gene assignments is listed here.

## Genes
* GTCCBUS3UF5_3630: DNA ligase [K01972; EC 6.5.1.2]
* GTCCBUS3UF5_30750: DNA polymerase I [K02335; EC 2.7.7.7]
* GTCCBUS3UF5_30890: DNA polymerase III alpha subunit [K02337; EC 2.7.7.7]
* GTCCBUS3UF5_20: DNA polymerase III subunit beta [K02338; EC 2.7.7.7]
* GTCCBUS3UF5_28320: DNA polymerase III, delta subunit [K02340; EC 2.7.7.7]
* GTCCBUS3UF5_290: DNA polymerase III, delta prime subunit [K02341; EC 2.7.7.7]
* GTCCBUS3UF5_16930: Exonuclease RNase T and DNA polymerase III [K02342; EC 2.7.7.7]
* GTCCBUS3UF5_200: DNA polymerase III (Gamma and tau subunits) [K02343; EC 2.7.7.7]
* GTCCBUS3UF5_35730: Single-stranded DNA-binding protein [K03111]
* GTCCBUS3UF5_38980: Single-stranded DNA-binding protein [K03111]
* GTCCBUS3UF5_14500: DNA polymerase III, alpha subunit [K03763; EC 2.7.7.7]

This pathway is DNA replication - Geobacillus thermoleovorans CCB_US3_UF5.
KEGG pathway gte03030
Class: Genetic Information Processing > Replication and repair

A complex network of interacting proteins and enzymes is required for DNA replication. Generally, DNA replication follows a multistep enzymatic pathway. At the DNA replication fork, a DNA helicase (DnaB or MCM complex) precedes the DNA synthetic machinery and unwinds the duplex parental DNA in cooperation with the SSB or RPA. On the leading strand, replication occurs continuously in a 5 to 3 direction, whereas on the lagging strand, DNA replication occurs discontinuously by synthesis and joining of short Okazaki fragments. In prokaryotes, the leading strand replication apparatus consists of a DNA polymerase (pol III core), a sliding clamp (beta), and a clamp loader (gamma delta complex). The DNA primase (DnaG) is needed to form RNA primers. Normally, during replication of the lagging-strand DNA template, an RNA primer is removed either by an RNase H or by the 5 to 3 exonuclease activity of DNA pol I, and the DNA ligase joins the Okazaki fragments. In eukaryotes, three DNA polymerases (alpha, delta, and epsilon) have been identified. DNA primase forms a permanent complex with DNA polymerase alpha. PCNA and RFC function as a clamp and a clamp loader. FEN 1 and RNase H1 remove the RNA from the Okazaki fragments and DNA ligase I joins the DNA.
